Lysine degradation in Psychrobacter sp.
Subsystem of Psychrobacter_sp__S10_bc08__testmultiplegenomes_RAST_fbamodel_SEED_model (TheMEMOLab/SalmonMicrobialGenomeAtlas_SMGA), a genome-scale metabolic model of Psychrobacter sp.. It holds 3 reactions and 2 genes.
The model file names no subsystems; reactions are grouped by the subsystem or pathway that their identifiers have in BiGG, VMH, KEGG or MetaCyc, so a group may be only a fragment of its pathway.

- 2-Oxo-6-aminocaproate → H2O + H+ + delta1-Piperideine-2-carboxylate in the cytosol_0. 6-Amino-2-oxohexanoate cyclation, encoded by unknown gene.
- L-Lysine ⇌ L-beta-Lysine in the cytosol_0. L-Lysine 2,3-aminomutase (EC 5.4.3.2), encoded by Psychrobacter_sp._S10_bc08__testmultiplegenomes.RAST.CDS.1406.
- H2O + 5-Aminopentanamide → NH3 + 5-Aminopentanoate in the cytosol_0. 5-Aminopentanamide amidohydrolase (EC 3.5.1.30), encoded by Psychrobacter_sp._S10_bc08__testmultiplegenomes.RAST.CDS.1947.

Genes: Psychrobacter_sp._S10_bc08__testmultiplegenomes.RAST.CDS.1406, Psychrobacter_sp._S10_bc08__testmultiplegenomes.RAST.CDS.1947